One subsystem of Th2_SpecificModel_matlab (HelikarLab/COMO), a genome-scale metabolic model of Homo sapiens: 411 reactions and 16 genes (part 4 of 5).

297. Release of iboprofen acyl glucuronides into the portal blood
   ATP [cytoplasm] + H2O [cytoplasm] + ibuprofen acyl glucuronide [cytoplasm] -> ADP [cytoplasm] + H+ [cytoplasm] + ibuprofen acyl glucuronide [extracellular] + Orthophosphate [cytoplasm]
   Note: glucuronides usually exit via ABC transporters located at the basolateral surface of enterocytes. MRP3 has been shown to transport glucuronides for paracetamol. However, for ibuprofen the enzyme is not known.

298. LST4EXPitr
   Losartan-E3174/ losartan-M6 [endoplasmic_reticulum] <-> Losartan-E3174/ losartan-M6 [cytoplasm]

299. Uptake of Losartan-E3174 into hepatocytes via diffusion
   Losartan-E3174/ losartan-M6 [extracellular] <-> Losartan-E3174/ losartan-M6 [cytoplasm]
   Note: diffusion reaction assumed due to lack of specific transport protein

300. Uptake of Losartan-E3174 into hepatocytes
   Chloride [cytoplasm] + Losartan-E3174/ losartan-M6 [extracellular] <-> Chloride [extracellular] + Losartan-E3174/ losartan-M6 [cytoplasm]
   Note: Losartan, an antagonist of the angiotensin II receptor (AT1-RA), ; its metabolite (EXP-3174) cis inhibited urate uptake ; the IC50 of losartan tended to be the same as that of probenecid consistent with the uricosuric property of losartan. URAT1 (GeneID:116085) is expresed in the renal cells ; losartan ; its active metabolite losartan-1374 was found to be its substrate, mediating antiport with organic anions (preferable chloride, can be substituted with bromide ; iodide).

301. Uptake of Losartan-N2-glucuronide / Losartan-M7 into hepatocytes
   Chloride [cytoplasm] + Losartan-N2-glucuronide / Losartan-M7 [extracellular] <-> Chloride [extracellular] + Losartan-N2-glucuronide / Losartan-M7 [cytoplasm]
   Note: Losartan, an antagonist of the angiotensin II receptor (AT1-RA), ; its metabolite (EXP-3174) cis inhibited urate uptake ; the IC50 of losartan tended to be the same as that of probenecid consistent with the uricosuric property of losartan. URAT1 (GeneID:116085) is expresed in the renal cells ; losartan ; its active metabolite losartan-1374 was found to be its substrate, mediating antiport with organic anions (preferable chloride, can be substituted with bromide ; iodide).

302. Uptake of losartan via antiport into enterocytes
   Chloride [cytoplasm] + Losartan [extracellular] <-> Chloride [extracellular] + Losartan [cytoplasm]
   Note: Losartan, an antagonist of the angiotensin II receptor (AT1-RA), ; its metabolite (EXP-3174) cis inhibited urate uptake ; the IC50 of losartan tended to be the same as that of probenecid consistent with the uricosuric property of losartan. URAT1 (GeneID:116085) is expresed in the renal cells ; losartan ; its active metabolite losartan-1374 was found to be its substrate, mediating antiport with organic anions (preferable chloride, can be substituted with bromide ; iodide).

303. Efflux of Torasemide-M1 into hepatic vein
   Chloride [extracellular] + Torasemide-M1 [cytoplasm] <-> Chloride [cytoplasm] + Torasemide-M1 [extracellular]
   Note: In healthy volunteers ; patients with normal renal function, approximately 20% of a dose of torasemide is eliminated unchanged in the urine. The high renal clearance of torasemide indicates that the major part of torasemide is secreted by the proximal tubular anion carrier system. Hence, organic anion antiport mechanism has been assumed for hepatocytes. OAT4 located in the kidney, exchanges organic anions (efflux) for chloride (uptake). In another study, authors found that large variation in the renal clearance of torsemide, which was partially explained by genetic variation in the luminally e

304. Efflux of Torasemide-M3 into hepatic vein
   Chloride [extracellular] + Torasemide-M3 [cytoplasm] <-> Chloride [cytoplasm] + Torasemide-M3 [extracellular]
   Note: In healthy volunteers ; patients with normal renal function, approximately 20% of a dose of torasemide is eliminated unchanged in the urine. The high renal clearance of torasemide indicates that the major part of torasemide is secreted by the proximal tubular anion carrier system. Hence, organic anion antiport mechanism has been assumed for hepatocytes. OAT4 located in the kidney, exchanges organic anions (efflux) for chloride (uptake). In another study, authors found that large variation in the renal clearance of torsemide, which was partially explained by genetic variation in the luminally e

305. Efflux of Torasemide-M5 into hepatic vein
   Chloride [extracellular] + Torasemide-M5 [cytoplasm] <-> Chloride [cytoplasm] + Torasemide-M5 [extracellular]
   Note: In healthy volunteers ; patients with normal renal function, approximately 20% of a dose of torasemide is eliminated unchanged in the urine. The high renal clearance of torasemide indicates that the major part of torasemide is secreted by the proximal tubular anion carrier system. Hence, organic anion antiport mechanism has been assumed for hepatocytes. OAT4 located in the kidney, exchanges organic anions (efflux) for chloride (uptake). In another study, authors found that large variation in the renal clearance of torsemide, which was partially explained by genetic variation in the luminally e

306. Efflux of Torasemide into hepatic vein
   Chloride [extracellular] + Torasemide [cytoplasm] <-> Chloride [cytoplasm] + Torasemide [extracellular]
   Note: In healthy volunteers ; patients with normal renal function, approximately 20% of a dose of torasemide is eliminated unchanged in the urine. The high renal clearance of torasemide indicates that the major part of torasemide is secreted by the proximal tubular anion carrier system. Hence, organic anion antiport mechanism has been assumed for hepatocytes. OAT4 located in the kidney, exchanges organic anions (efflux) for chloride (uptake). In another study, authors found that large variation in the renal clearance of torsemide, which was partially explained by genetic variation in the luminally e

307. Uptake of torasemide into enterocytes via antiport
   Bicarbonate [cytoplasm] + Torasemide [extracellular] <-> Bicarbonate [extracellular] + Torasemide [cytoplasm]
   Note: antiport transport for uptake of torasemide has been assumed, since, OATP1B1 mediates hepatic uptake of torasemide in an antipor manner, in exchange of bicarbonate.

308. TMDitr
   Torasemide [cytoplasm] <-> Torasemide [endoplasmic_reticulum]

309. Hydroxylation of torasemide to torasemide-M3 in hepatocytes
   H+ + NADPH + Oxygen + Torasemide -> H2O + NADP+ + Torasemide-M3  (endoplasmic_reticulum)
   Note: We demonstrate that CYP2C9 is solely responsible for torsemide tolyl methyihydroxylation in human liver microsomes. Torasemide undergoes extensive hepatic metabolism. Hydroxylation of the methyl group of the phenyl ring results in metabolite M1 which is further metabolised by oxidation to the carboxylic acid, metabolite M5. Renal excretion is the primary elimination pathway for the metabolite. In individuals with normal renal function, approximately 10% of the dose is excreted as M1 ; about 44% as M5, respectively. A parallel pathway to the formation of M1 is hydroxylation of the phenyl ring, 

310. TMDM3itr
   Torasemide-M3 [cytoplasm] <-> Torasemide-M3 [endoplasmic_reticulum]

311. Uptake of torasemide into enterocytes via diffusion
   Torasemide [extracellular] <-> Torasemide [cytoplasm]
   Note: No specific intestinal transporter for Torasemide has been identified.

312. LSTNitr
   Losartan [cytoplasm] <-> Losartan [endoplasmic_reticulum]

313. Uptake of losartan via diffusion into enterocytes
   Losartan [extracellular] <-> Losartan [cytoplasm]
   Note: diffusion reaction has been assumed since no conclusive evidence of a specific transport protein exists. Pgp has been shown to act as an efflux transporter in CaCo2 cells for losartan alone but not for its active metabolite losartan-1374. No PEPT1-specific uptake of valsartan ; losartan was found in HeLa cells.

314. LSTNM7itr
   Losartan-N2-glucuronide / Losartan-M7 [endoplasmic_reticulum] <-> Losartan-N2-glucuronide / Losartan-M7 [cytoplasm]

315. Uptake of Losartan-N2-glucuronide / Losartan-M7 into hepatocytes via diffusion
   Losartan-N2-glucuronide / Losartan-M7 [extracellular] <-> Losartan-N2-glucuronide / Losartan-M7 [cytoplasm]
   Note: diffusion reaction assumed due to lack of specific transport protein

316. LSTN1GLUCitr
   Losartan-N1-glucuronide [cytoplasm] <-> Losartan-N1-glucuronide [endoplasmic_reticulum]

317. Efflux of Losartan-N1-glucuronide into hepatic vein
   Losartan-N1-glucuronide [cytoplasm] <-> Losartan-N1-glucuronide [extracellular]
   Note: Other metabolites were detected in human liver microsomes, so possibly excretion pattern follows EXP-3174 (assumed).

318. LSTNM1itr
   Losartan-M1 [cytoplasm] <-> Losartan-M1 [endoplasmic_reticulum]

319. Efflux of Losartan-M1 into hepatic vein
   Losartan-M1 [cytoplasm] <-> Losartan-M1 [extracellular]
   Note: Other metabolites were detected in human liver microsomes, so possibly excretion pattern follows EXP-3174 (assumed).

320. LSTNM2itr
   Losartan-M2 [cytoplasm] <-> Losartan-M2 [endoplasmic_reticulum]

321. Efflux of Losartan-M2 into hepatic vein
   Losartan-M2 [cytoplasm] <-> Losartan-M2 [extracellular]
   Note: Other metabolites were detected in human liver microsomes, so possibly excretion pattern follows EXP-3174 (assumed).

322. Glucuronidation of losartan-M6 to losartan-M4 in hepatocytes
   Losartan-E3174/ losartan-M6 + Uridine-5'-Diphosphate-Glucuronate -> Losartan-M4 (glucuronide derivative) + Uridine Diphosphate  (endoplasmic_reticulum)
   Note: Stearns et al compared the metabolism of losartan across different species. Human liver microsomes yieled 6 metabolites (i.e., M1, M2, M4, M5, M6, & M7). the amount of M7 was the highest. Alternatively, Alonen et al identified one more gluduronidated derivative, i.e., losartan-N1-glucuronide. Main glucuronidating enzymes detected in liver: UGT1A1, 1A3, 1A4, 1A7, 1A8, 1A9, 1A10, 2B7, & 2B17 (for N2-glucuronides).

323. LSTNM4itr
   Losartan-M4 (glucuronide derivative) [cytoplasm] <-> Losartan-M4 (glucuronide derivative) [endoplasmic_reticulum]

324. Efflux of Losartan-M4 (glucuronide derivative) into hepatic vein
   Losartan-M4 (glucuronide derivative) [cytoplasm] <-> Losartan-M4 (glucuronide derivative) [extracellular]
   Note: Other metabolites were detected in human liver microsomes, so possibly excretion pattern follows EXP-3174 (assumed).

325. LSTNM5itr
   Losartan-M5 [cytoplasm] <-> Losartan-M5 [endoplasmic_reticulum]

326. Efflux of Losartan-M5 into hepatic vein
   Losartan-M5 [cytoplasm] <-> Losartan-M5 [extracellular]
   Note: Other metabolites were detected in human liver microsomes, so possibly excretion pattern follows EXP-3174 (assumed).

327. Reconversion of open acid form to lactone form of lovastatin
   ATP + lovastatin-hydroxyacid form -> AMP + lovastatin lactone form + Diphosphate  (cytoplasm)

328. LVSTitr
   lovastatin lactone form [cytoplasm] <-> lovastatin lactone form [endoplasmic_reticulum]

329. Uptake of lovastatin by enterocytes
   lovastatin lactone form [extracellular] <-> lovastatin lactone form [cytoplasm]
   Note: all statins currently in market are well absorbed from the intestine. Simvastatin ; lovastatin are lipophylic, cross cell membrane by passive diffusion.

330. LVSTACIDitr
   lovastatin-hydroxyacid form [cytoplasm] <-> lovastatin-hydroxyacid form [endoplasmic_reticulum]

331. Uptake of midazolam by enterocytes
   Midazolam [extracellular] <-> Midazolam [cytoplasm]
   Note: In rat study, in order to see the correlation between lipophilicity ; absorption across the mucosa, substrates were found to be accumulated in the tissues, particularly midazolam ; dextromethorphan which were the most lipophilic ; were found to be 3 to 4 fold higher than the other compounds.

332. MDZitr
   Midazolam [cytoplasm] <-> Midazolam [endoplasmic_reticulum]

333. MDZGLChr
   Midazolam + Uridine-5'-Diphosphate-Glucuronate -> Midazolam-glucuronide + Uridine Diphosphate  (endoplasmic_reticulum)

334. MDZGLCitr
   Midazolam-glucuronide [endoplasmic_reticulum] <-> Midazolam-glucuronide [cytoplasm]

335. Efflux of midazolam-glucuronide into hepatic vein
   Midazolam-glucuronide [cytoplasm] <-> Midazolam-glucuronide [extracellular]
   Note: No transport protein has been identified. Diffusion reaction added based on physiologic evidence.

336. MHGLZitr
   Methyl-hydroxy-gliclazide [endoplasmic_reticulum] <-> Methyl-hydroxy-gliclazide [cytoplasm]

337. Excretion of Methyl-hydroxy-gliclazide into bile
   ATP [cytoplasm] + H2O [cytoplasm] + Methyl-hydroxy-gliclazide [cytoplasm] -> ADP [cytoplasm] + H+ [cytoplasm] + Methyl-hydroxy-gliclazide [extracellular] + Orthophosphate [cytoplasm]
   Note: Gliclazide is extensively metabolized by the liver; its metabolites are excreted in both urine (60-70%) ; feces (10-20%). Gliclazide undergoes extensive hepatic metabolic biotransformation to give seven inactive metabolites. These metabolites are excreted in urine ; feces.

338. Excretion of Methyl-hydroxy-gliclazide into hepatic vein
   Methyl-hydroxy-gliclazide [cytoplasm] <-> Methyl-hydroxy-gliclazide [extracellular]
   Note: Major metabolites identified in urine for gliclazide: methyl-OH-gliclazide, ; carboxy-gliclazide (30%), 6-beta-OH gliclazide (11%), 7-alpha, ; beta-OH-gliclazide represents 1% ; 3% respectively, 6-alpha-OH-gliclazide & 4-beta-OH-gliclazide accounted to 2%, dehydro-gliclazide was a minor metabolite.

339. NDERSVitr
   N-desmethyl-rosuvastatin [cytoplasm] <-> N-desmethyl-rosuvastatin [endoplasmic_reticulum]

340. NFDOHitr
   hydroxy metabolite of nifedipine [endoplasmic_reticulum] <-> hydroxy metabolite of nifedipine [cytoplasm]

341. Lactonization of hydroxy metabolite of nifedipine in hepatocytes
   H+ + hydroxy metabolite of nifedipine <-> H2O + lactone form of nifedipine  (cytoplasm)
   Note: The most important site of oxidative drug metabolism of nifedipine is the hepatic cytochrome P-450 system, the activity of which can be altered by various factors. In vitro expriments suggested, CYP3A4 ; CYP3A5 both contribute to nifedipine biotransformation in human liver microsomes, with CYP3A5 being metabolically less active than CYP3A4 in general. Direct evidence of extensive trans-hepatic extraction of nifedipine in man has confirmed that the liver is the principal site of first pass metabolism.

342. Exit of lactone form of nifedipine into portal vein
   lactone form of nifedipine [cytoplasm] <-> lactone form of nifedipine [extracellular]
   Note: no transporter has been identified

343. Exit of hydroxy metabolite of nifedipine into portal vein
   hydroxy metabolite of nifedipine [cytoplasm] <-> hydroxy metabolite of nifedipine [extracellular]
   Note: no transporter has been identified

344. Uptake of nifedipine into enterocytes
   Nifedipine [extracellular] <-> Nifedipine [cytoplasm]
   Note: Exact transport protein is not known, hence, difussion is assumed.

345. Oxidation of nifepine to nitropyridine metabolite in hepatocytes
   NADP+ + Nifedipine -> H+ + NADPH + Nitropyridine metabolite of nifedipine  (cytoplasm)
   Note: The most important site of oxidative drug metabolism of nifedipine is the hepatic cytochrome P-450 system, the activity of which can be altered by various factors. In vitro expriments suggested, CYP3A4 ; CYP3A5 both contribute to nifedipine biotransformation in human liver microsomes, with CYP3A5 being metabolically less active than CYP3A4 in general. Direct evidence of extensive trans-hepatic extraction of nifedipine in man has confirmed that the liver is the principal site of first pass metabolism.

346. NFDNPYitr
   Nitropyridine metabolite of nifedipine [cytoplasm] <-> Nitropyridine metabolite of nifedipine [endoplasmic_reticulum]

347. Exit of nitropyridine metabolite of nifedipine into portal vein
   Nitropyridine metabolite of nifedipine [cytoplasm] <-> Nitropyridine metabolite of nifedipine [extracellular]
   Note: no transporter has been identified

348. Release of oxypurinol into portal blood
   H+ [cytoplasm] + oxypurinol [cytoplasm] <-> H+ [extracellular] + oxypurinol [extracellular]
   Note: release into the portal blood, same as allopurinol

349. PAPSitr
   3'-Phosphoadenylyl Sulfate [endoplasmic_reticulum] <-> 3'-Phosphoadenylyl Sulfate [cytoplasm]

350. PTVSTitr
   pitavastatin [cytoplasm] <-> pitavastatin [endoplasmic_reticulum]

351. Spontaneous conversion of glucuronide to lactone form of pitavastatin in hepatocytes
   pitavastatin-glucuronide -> 2 D-Glucuronate + pitavastatin-lactone  (endoplasmic_reticulum)
   Note: The formation of acyl glucuronides is a major metabolic pathway for many compounds containing a carboxylic acid (Faed 1984). These acyl glucuronides can undergo hydrolysis ; are capable of reacting with protein nucleophiles to form covalent adducts (Ding et al. 1995). On the other h;, the characteristic migration of the acyl group, which occurs in ester-type glucuronides, was not observed in the metabolism of pitavastatin (Kojima et al. 1999a). These findings implied that the elimination of pitavastatin acyl glucuronides to its lactone form was rapid, indicating the covalent adducts might be n

352. PTVSTLACitr
   pitavastatin-lactone [endoplasmic_reticulum] <-> pitavastatin-lactone [cytoplasm]

353. Exit of pravastatin-lactone into hepatic vein
   pitavastatin-lactone [cytoplasm] <-> pitavastatin-lactone [extracellular]
   Note: Following a single oral dose of pitavastatin, a mean of 15% (parent compound ; metabolites) of the dose was excreted in the urine, ; a mean of 79% of the dose was excreted in the faeces. The lactone form of pitavastatin, which can be reversibly converted to the parent drug, is found as a major metabolite in plasma following oral administration in animals ; human (Fujino et al. 1999b, Kojima et al. 1999b). This suggests that pitavastatin ; pitavastatin lactone coexist at equilibrium in blood after administration of the drug.

354. PTVSTM13itr
   pitavastatin-M13 [endoplasmic_reticulum] <-> pitavastatin-M13 [cytoplasm]

355. PTVSTM13te
   pitavastatin-M13 [cytoplasm] <-> pitavastatin-M13 [extracellular]

356. PTVSTM3itr
   pitavastatin-M3 [cytoplasm] <-> pitavastatin-M3 [endoplasmic_reticulum]

357. Efflux of pitavastatin from enterocytes into portal blood
   pitavastatin [cytoplasm] <-> pitavastatin [extracellular]
   Note: Among clinically available statins, pravastatin ; rosuvastatin, have been categorized as hydrophilic statins; other statins are lipophilic. Pitavastatin is lipophilic, hence, diffusion reaction is added.

358. RSVitr
   rosuvastatin [cytoplasm] <-> rosuvastatin [endoplasmic_reticulum]

359. Glucuronidation of rosuvastatin in hepatocytes
   rosuvastatin + 2 Uridine-5'-Diphosphate-Glucuronate -> rosuvastatin-glucuronide + 2 Uridine Diphosphate  (endoplasmic_reticulum)
   Note: Metabolites of rosuvastatin were, however, present in the circulation in this trial, ; 2 metabolites of rosuvastatin were identified in excreta: rosuvastatin-5S-lactone ; N-desmethyl rosuvastatin. The pharmacokinetic variables of rosuvastatin-5S-lactonean inactive metabolite of rosuvastatinhave been assessed in previous trials of rosuvastatin. Glucuronidation is an important intermediate step in formation of lactone forms of the statins.

360. Beta-glucuronidase of rosuvastatin-glucuronide in hepatocytes
   2 H2O + rosuvastatin-glucuronide -> 2 D-Glucuronate + 2 H+ + rosuvastatin  (endoplasmic_reticulum)
   Note: Metabolites of rosuvastatin were, however, present in the circulation in this trial, ; 2 metabolites of rosuvastatin were identified in excreta: rosuvastatin-5S-lactone ; N-desmethyl rosuvastatin. The pharmacokinetic variables of rosuvastatin-5S-lactonean inactive metabolite of rosuvastatinhave been assessed in previous trials of rosuvastatin. Glucuronidation is an important intermediate step in formation of lactone forms of the statins. 2 protons added to product side for element & charge balance.

361. Spontaneous conversion to rosuvastatin-5S-lactone in hepatocytes
   rosuvastatin-glucuronide -> 2 D-Glucuronate + rosuvastatin-5S-lactone  (endoplasmic_reticulum)
   Note: Metabolites of rosuvastatin were, however, present in the circulation in this trial, ; 2 metabolites of rosuvastatin were identified in excreta: rosuvastatin-5S-lactone ; N-desmethyl rosuvastatin. The pharmacokinetic variables of rosuvastatin-5S-lactonean inactive metabolite of rosuvastatinhave been assessed in previous trials of rosuvastatin. Glucuronidation is an important intermediate step in formation of lactone forms of the statins.

362. RSVLACitr
   rosuvastatin-5S-lactone [cytoplasm] <-> rosuvastatin-5S-lactone [endoplasmic_reticulum]

363. Exit of rosuvastatin into hepatic vein
   rosuvastatin [cytoplasm] <-> rosuvastatin [extracellular]
   Note: after oral administration, 90% recovered in feces unchanged ; 10% in urine. Elimination of rosuvastatin appears to be primarily via the liver; nonrenal, assumed hepatic clearance represents >70% of total plasma clearance. Nonetheless, the HPLC metabolite profiles in excreta in this trial indicated that most of the rosuvastatin dose was excreted unchanged, suggesting that metabolism is a minor route of clearance. This agrees with the results of in vitro studies indicating that rosuvastatin is not metabolized by human hepatic microsomes ; is only slowly metabolized by human hepatocytes.

364. Beta-glucuronidation of simvastatin-acyl-glucuronide to simvastatin dihydroxy acid form, EC 3.2.1.31
   H2O + simvastatin-acyl-glucuronide -> D-Glucuronate + H+ + simvastatin dihydroxy acid form  (endoplasmic_reticulum)
   Genes: GUSB
   Note: The glucuronidation pathway has been confirmed in human hepatocytes for hydroxy acid forms of simvastatin, atorvastatin & cerivastatin. One proton added to product side for element ; charge balance.

365. SMVACIDitr
   simvastatin dihydroxy acid form [cytoplasm] <-> simvastatin dihydroxy acid form [endoplasmic_reticulum]

366. Efflux of simvastatin dihydroxy acid form into hepatic vein
   simvastatin dihydroxy acid form [cytoplasm] <-> simvastatin dihydroxy acid form [extracellular]
   Note: dogs are most comparable to humans for xenobiotic metabolism. In dogs, 7% of simvastatin ; 20% of simvastatin acid reached systemic circulation unchanged.

367. Spontaneous conversion of glucuronide to lactone form of simvastatin
   simvastatin-acyl-glucuronide -> D-Glucuronate + simvastatin lactone form  (endoplasmic_reticulum)
   Note: non-enzymatic transformtation. The glucuronidation pathway has been confirmed in human hepatocytes for hydroxy acid forms of simvastatin, atorvastatin & cerivastatin.

368. SMVitr
   simvastatin lactone form [cytoplasm] <-> simvastatin lactone form [endoplasmic_reticulum]

369. Conversion of open acid form to lactone form of simvastatin
   ATP + simvastatin dihydroxy acid form -> AMP + Diphosphate + simvastatin lactone form  (cytoplasm)
   Note: The glucuronidation pathway has been confirmed in human hepatocytes for hydroxy acid forms of simvastatin, atorvastatin & cerivastatin.

370. Uptake of simvastatin by enterocytes
   simvastatin lactone form [extracellular] <-> simvastatin lactone form [cytoplasm]
   Note: all statins currently in market are well absorbed from the intestine. Simvastatin ; lovastatin are lipophylic, cross cell membrane by passive diffusion.

371. Uptake of tacrolimus by enterocytes
   Tacrolimus [extracellular] <-> Tacrolimus [cytoplasm]
   Note: Tacrolimus is a drug with high permeability to the intestinal membrane ; the low oral dose, its absorption is considered to complete quickly in the upper intestine after oral administration. The authors have shown that tacrolimus is an intrinsically high-permeability drug, but shows significant site dependence in intestinal permeability. The permeability was found to be highest at jejunum followed by ileum ; colon.

372. TACRitr
   Tacrolimus [cytoplasm] <-> Tacrolimus [endoplasmic_reticulum]

373. Threo isomer formation of fluvastatin
   fluvastatin -> threo-isomer of fluvastain  (cytoplasm)
   Note: enzyme not known. Detected in plasma, in very minor proportions, at later time periods.

374. Exit of threo-isomer of fluvastain into hepatic vein for excretion in urine
   threo-isomer of fluvastain [cytoplasm] <-> threo-isomer of fluvastain [extracellular]
   Note: Minor amounts of the conjugates of 5- ; 6-hydroxy-fluvastatin as well as the 4,5pentanoic acid derivative, the threo-isomer ; the trans-lactone of fluvastatin were detected in plasma.

375. TMDM1itr
   Torasemide-M1 [endoplasmic_reticulum] <-> Torasemide-M1 [cytoplasm]

376. TMDM5itr
   Torasemide-M5 [cytoplasm] <-> Torasemide-M5 [endoplasmic_reticulum]

377. TRIPVSitr
   triol metabolite of pravastatin [endoplasmic_reticulum] <-> triol metabolite of pravastatin [cytoplasm]

378. Exit of triol metabolite of pravastatin into hepatic vein
   triol metabolite of pravastatin [cytoplasm] <-> triol metabolite of pravastatin [extracellular]
   Note: 12 different pravastatin metabolites has been detected in urine in case of humans, after oral administration of pravastatin. However, for this statin, both urine ; biliary excretion exists. Additionally, pravastatin undergoes extensive enterohepatic circulation, when exit is through biliary route.

379. Efflux of thiomethyl-sulphoxide-acetaminophen-glucuronide into hepatic vein
   ATP [cytoplasm] + H2O [cytoplasm] + thiomethyl-sulphoxide-acetaminophen-glucuronide [cytoplasm] -> ADP [cytoplasm] + H+ [cytoplasm] + Orthophosphate [cytoplasm] + thiomethyl-sulphoxide-acetaminophen-glucuronide [extracellular]
   Note: The urinary metabolites after a therapeutic dose of paracetamol were identified as free paracetamol, paracetamol sulphate, 3-hydroxy-paracetamol-3-sulphate, 3-methoxy-paracetamol sulphate, paracetamol glucuronide, 3-methoxy-paracetamol glucuronide, paracetamol 3-cysteine conjugate ; paracetamol 3-mercapturate.

380. UDPRIBc
   H2O + NAD+ + Uridine-5'-Diphosphate-Glucuronate -> CO2 + NADH + udp-ribose  (cytoplasm)

381. Conjugation of oxypurinol to oxypurinol-1-riboside
   oxypurinol + udp-ribose -> H+ + oxypurinol-1-riboside + Uridine Diphosphate  (cytoplasm)
   Note: conjugation with ribose, via participation of udp-ribose, occurs non-enzymatically. One proton added to product side for element & charge balance.

382. Release of oxypurinol-1-riboside into hepatic vein
   oxypurinol-1-riboside [cytoplasm] <-> oxypurinol-1-riboside [extracellular]
   Note: no gene identified for this transport. However, the ribosides of allopurinol ; oxypurinol, are excreted in urine ;, like oxypurinol, they should accumulate in patients with renal failure. There are, however, no data on the CLR values of the ribosides.

383. Conjugation of oxypurinol to oxypurinol-7-riboside
   oxypurinol + udp-ribose -> H+ + oxypurinol-7-riboside + Uridine Diphosphate  (cytoplasm)
   Note: conjugation with ribose, via participation of udp-ribose, occurs non-enzymatically. One proton added to product side for element & charge balance.

384. Release of oxypurinol-7-riboside into hepatic vein
   oxypurinol-7-riboside [cytoplasm] <-> oxypurinol-7-riboside [extracellular]
   Note: no gene identified for this transport. However, the ribosides of allopurinol ; oxypurinol, are excreted in urine ;, like oxypurinol, they should accumulate in patients with renal failure. There are, however, no data on the CLR values of the ribosides.

385. Isomerization of pravastatin to 3-alpha-iso-pravastatin in hepatocytes
   pravastatin -> 3-alpha-iso-pravastatin  (cytoplasm)
   Note: 70% of the radioactivity in pooled human urine samples was attributed to the parent drug (Singhvi et al., 1990). 3alpha-Iso-pravastatin ; 6-epi-pravastatin had the highest concentrations of all metabolites in urine (Everett et al., 1991). Non-CYP-dependent pathways for formation of the major pravastatin metabolite 3alpha-iso-pravastatin have been described.

386. Excretion of 4-beta-OH-gliclazide into bile
   4-beta-OH-gliclazide [cytoplasm] + ATP [cytoplasm] + H2O [cytoplasm] -> 4-beta-OH-gliclazide [extracellular] + ADP [cytoplasm] + H+ [cytoplasm] + Orthophosphate [cytoplasm]
   Note: Gliclazide is extensively metabolized by the liver; its metabolites are excreted in both urine (60-70%) ; feces (10-20%). Gliclazide undergoes extensive hepatic metabolic biotransformation to give seven inactive metabolites. These metabolites are excreted in urine ; feces.

387. Excretion of 4-beta-OH-gliclazide into hepatic vein
   4-beta-OH-gliclazide [cytoplasm] <-> 4-beta-OH-gliclazide [extracellular]
   Note: Major metabolites identified in urine for gliclazide: methyl-OH-gliclazide, ; carboxy-gliclazide (30%), 6-beta-OH gliclazide (11%), 7-alpha, ; beta-OH-gliclazide represents 1% ; 3% respectively, 6-alpha-OH-gliclazide & 4-beta-OH-gliclazide accounted to 2%, dehydro-gliclazide was a minor metabolite.

388. Oxidation of gliclazide to 4-beta-OH-gliclazide in hepatocytes
   Gliclazide + H+ + NADPH + Oxygen -> 4-beta-OH-gliclazide + H2O + NADP+  (endoplasmic_reticulum)
   Note: Gliclazide is extensively metabolized in the liver (Davis et al., 2000) to at least eight identified metabolites (Oida et al., 1985; Campbell et al., 1991; Taylor et al., 1996). Tolylmethyl hydroxylation (to form methyl-hydroxy-gliclazide) followed by oxidation to the corresponding carboxylic acid (to form carboxygliclazide) is the major metabolic pathway of gliclazide. Gliclazide is extensively metabolised to at least 8 identified metabolites by three major metabolic routes: (a) oxidation of the tolyl group to carboxylic acid; (b) hydroxylation of the azabicyclo-octyl moiety; ; (c) glucuronid

389. 4BHGLZitr
   4-beta-OH-gliclazide [endoplasmic_reticulum] <-> 4-beta-OH-gliclazide [cytoplasm]

390. Excretion of 6-alpha-OH-gliclazide into bile
   6-alpha-OH-gliclazide [cytoplasm] + ATP [cytoplasm] + H2O [cytoplasm] -> 6-alpha-OH-gliclazide [extracellular] + ADP [cytoplasm] + H+ [cytoplasm] + Orthophosphate [cytoplasm]
   Note: Gliclazide is extensively metabolized by the liver; its metabolites are excreted in both urine (60-70%) ; feces (10-20%). Gliclazide undergoes extensive hepatic metabolic biotransformation to give seven inactive metabolites. These metabolites are excreted in urine ; feces.

391. Excretion of 6-alpha-OH-gliclazide into hepatic vein
   6-alpha-OH-gliclazide [cytoplasm] <-> 6-alpha-OH-gliclazide [extracellular]
   Note: Major metabolites identified in urine for gliclazide: methyl-OH-gliclazide, ; carboxy-gliclazide (30%), 6-beta-OH gliclazide (11%), 7-alpha, ; beta-OH-gliclazide represents 1% ; 3% respectively, 6-alpha-OH-gliclazide & 4-beta-OH-gliclazide accounted to 2%, dehydro-gliclazide was a minor metabolite.

392. Oxidation of gliclazide to 6-alpha-OH-gliclazide in hepatocytes
   Gliclazide + H+ + NADPH + Oxygen -> 6-alpha-OH-gliclazide + H2O + NADP+  (endoplasmic_reticulum)
   Note: Gliclazide is extensively metabolized in the liver (Davis et al., 2000) to at least eight identified metabolites (Oida et al., 1985; Campbell et al., 1991; Taylor et al., 1996). Tolylmethyl hydroxylation (to form methyl-hydroxy-gliclazide) followed by oxidation to the corresponding carboxylic acid (to form carboxygliclazide) is the major metabolic pathway of gliclazide. Gliclazide is extensively metabolised to at least 8 identified metabolites by three major metabolic routes: (a) oxidation of the tolyl group to carboxylic acid; (b) hydroxylation of the azabicyclo-octyl moiety; ; (c) glucuronid

393. 6AHGLZitr
   6-alpha-OH-gliclazide [endoplasmic_reticulum] <-> 6-alpha-OH-gliclazide [cytoplasm]

394. Isomerization of pravastatin to 6-epi-pravastatin in hepatocytes
   pravastatin -> 6-epipravastatin  (cytoplasm)
   Note: 70% of the radioactivity in pooled human urine samples was attributed to the parent drug (Singhvi et al., 1990). 3alpha-Iso-pravastatin ; 6-epi-pravastatin had the highest concentrations of all metabolites in urine (Everett et al., 1991). Non-CYP-dependent pathways for formation of the major pravastatin metabolite 3alpha-iso-pravastatin have been described.

395. 6-epi-pravastatin exit into portal blood
   6-epipravastatin [cytoplasm] <-> 6-epipravastatin [extracellular]
   Note: transporter not identified, based on physiological evidence

396. Excretion of 7-alpha-OH-gliclazide into bile
   7-alpha-OH-gliclazide [cytoplasm] + ATP [cytoplasm] + H2O [cytoplasm] -> 7-alpha-OH-gliclazide [extracellular] + ADP [cytoplasm] + H+ [cytoplasm] + Orthophosphate [cytoplasm]
   Note: Gliclazide is extensively metabolized by the liver; its metabolites are excreted in both urine (60-70%) ; feces (10-20%). Gliclazide undergoes extensive hepatic metabolic biotransformation to give seven inactive metabolites. These metabolites are excreted in urine ; feces.

397. Excretion of 7-alpha-OH-gliclazide into hepatic vein
   7-alpha-OH-gliclazide [cytoplasm] <-> 7-alpha-OH-gliclazide [extracellular]
   Note: Major metabolites identified in urine for gliclazide: methyl-OH-gliclazide, ; carboxy-gliclazide (30%), 6-beta-OH gliclazide (11%), 7-alpha, ; beta-OH-gliclazide represents 1% ; 3% respectively, 6-alpha-OH-gliclazide & 4-beta-OH-gliclazide accounted to 2%, dehydro-gliclazide was a minor metabolite.

398. Oxidation of gliclazide to 7-alpha-OH-gliclazide in hepatocytes
   Gliclazide + H+ + NADPH + Oxygen -> 7-alpha-OH-gliclazide + H2O + NADP+  (endoplasmic_reticulum)
   Note: Gliclazide is extensively metabolized in the liver (Davis et al., 2000) to at least eight identified metabolites (Oida et al., 1985; Campbell et al., 1991; Taylor et al., 1996). Tolylmethyl hydroxylation (to form methyl-hydroxy-gliclazide) followed by oxidation to the corresponding carboxylic acid (to form carboxygliclazide) is the major metabolic pathway of gliclazide. Gliclazide is extensively metabolised to at least 8 identified metabolites by three major metabolic routes: (a) oxidation of the tolyl group to carboxylic acid; (b) hydroxylation of the azabicyclo-octyl moiety; ; (c) glucuronid

399. 7AHGLZitr
   7-alpha-OH-gliclazide [endoplasmic_reticulum] <-> 7-alpha-OH-gliclazide [cytoplasm]

400. Excretion of dehydro-gliclazide into bile
   ATP [cytoplasm] + dehydro-gliclazide [cytoplasm] + H2O [cytoplasm] -> ADP [cytoplasm] + dehydro-gliclazide [extracellular] + H+ [cytoplasm] + Orthophosphate [cytoplasm]
   Note: Gliclazide is extensively metabolized by the liver; its metabolites are excreted in both urine (60-70%) ; feces (10-20%). Gliclazide undergoes extensive hepatic metabolic biotransformation to give seven inactive metabolites. These metabolites are excreted in urine ; feces.

401. Excretion of dehydro-gliclazide into hepatic vein
   dehydro-gliclazide [cytoplasm] <-> dehydro-gliclazide [extracellular]
   Note: Major metabolites identified in urine for gliclazide: methyl-OH-gliclazide, ; carboxy-gliclazide (30%), 6-beta-OH gliclazide (11%), 7-alpha, ; beta-OH-gliclazide represents 1% ; 3% respectively, 6-alpha-OH-gliclazide & 4-beta-OH-gliclazide accounted to 2%, dehydro-gliclazide was a minor metabolite.

402. Dehydrogenation of gliclazide to dehydro-gliclazide in hepatocytes
   Gliclazide + NADP+ -> dehydro-gliclazide + H+ + NADPH  (cytoplasm)
   Note: In the urine samples of several subjects, a further minor component (< 1 %) was observed to elute close to the unchanged drug ; with an almost identical mass spectrum, but 2 mass units lower (fig. 6), suggesting the presence of a dehydrogliclazide metabolite.

403. Excretion of gliclazide into bile
   ATP [cytoplasm] + Gliclazide [cytoplasm] + H2O [cytoplasm] -> ADP [cytoplasm] + Gliclazide [extracellular] + H+ [cytoplasm] + Orthophosphate [cytoplasm]
   Note: Gliclazide is extensively metabolized by the liver; its metabolites are excreted in both urine (60-70%) ; feces (10-20%). Gliclazide undergoes extensive hepatic metabolic biotransformation to give seven inactive metabolites. These metabolites are excreted in urine ; feces.

404. Uptake of gliclazide into enterocytes
   Gliclazide [extracellular] <-> Gliclazide [cytoplasm]
   Note: Gliclazide is also anionic ; is more than 97% ionized at pH 7.4. However, low aqueous solubility ; partition coefficient (log P) of 1.35 for Gliclazide indicates that  the drug also possess sufficient lipophilicity. In case of beta cells in pancreas, gliclazide (1) binds the sulphonylurea receptor through a lipid matrix ; (2) inhibits the K+ ATP channel which (3) depolarises the cell ; (4) stimulates intracellular Cell transport which is (5) translocated within the cell before (6) stimulating insulin microtubules (7). Gliclazide may also have a direct effect on Ca2+ transport distal to locus o

405. GLZitr
   Gliclazide [cytoplasm] <-> Gliclazide [endoplasmic_reticulum]

406. Glucuronidation of pravastatin in hepatocytes
   pravastatin + Uridine-5'-Diphosphate-Glucuronate -> H+ + pravastatin glucuronide + Uridine Diphosphate  (endoplasmic_reticulum)
   Evidence: PMID 11950779
   Note: glucuronidation has been described for simvastatin, atorvastatin & cerivastatin (PMID: 11950779). However, glucuronidated derivative of pravastatin has been detected in urine ; possible pathway proposed. One proton added to the product side for element ; charge balancing.

407. PVSGLUCitr
   pravastatin glucuronide [endoplasmic_reticulum] <-> pravastatin glucuronide [cytoplasm]

408. Exit of pravastatin glucuronide into hepatic vein
   pravastatin glucuronide [cytoplasm] <-> pravastatin glucuronide [extracellular]
   Note: 12 different pravastatin metabolites has been detected in urine in case of humans, after oral administration of pravastatin. However, for this statin, both urine ; biliary excretion exists. Additionally, pravastatin undergoes extensive enterohepatic circulation, when exit is through biliary route.

Subsystem: Drug metabolism